L-tyrosine biosynthesis II in Stanieria cyanosphaera
Subsystem of Stanieria-Cyanosphaera (paromita98/RECONSTRUCTION-OF-GENOME-SCALE-METABOLIC-MODEL), a genome-scale metabolic model of Stanieria cyanosphaera. It holds 4 reactions and 4 genes.

- NADP + Pretyrosine -> CO2 + NADPH + L-Tyrosine in the cytosol. L-arogenate:NADP+ oxidoreductase (EC 1.3.1.78), encoded by NC_019748_1_4820520_4821305. KEGG R00733; MetaNetX MNXR106659.
- Chorismate -> Prephenate in the cytosol. Chorismate pyruvatemutase (EC 5.4.99.5), no gene assigned. KEGG R01715; MetaNetX MNXR96708.
- Oxaloacetate + Pretyrosine <-> L-Aspartate + Prephenate in the cytosol. L-arogenate:2-oxoglutarate aminotransferase (EC 2.6.1.78), encoded by NC_019748_1_1946043_1944889 or NC_019748_1_3324327_3325463 or NC_019748_1_3976203_3977390. KEGG R01731; MetaNetX MNXR107146.
- 2-Oxoglutarate + Pretyrosine <-> L-Glutamate + Prephenate in the cytosol. L-arogenate:2-oxoglutarate aminotransferase (EC 2.6.1.79), encoded by NC_019748_1_1946043_1944889. KEGG R07276; MetaNetX MNXR110959.

Genes: NC_019748_1_4820520_4821305, NC_019748_1_1946043_1944889, NC_019748_1_3324327_3325463, NC_019748_1_3976203_3977390